EMBL GEMs Prevotella ruminicola 23 Bryant 23, a genome-scale metabolic model of Prevotella ruminicola 23 Bryant 23: subsystems with one or two reactions
The model file names no subsystems; reactions are grouped by the subsystem or pathway that their identifiers have in BiGG, VMH, KEGG or MetaCyc, so a group may be only a fragment of its pathway.

- 2-Oxoglutarate + H+ + Isochorismate -> 2-Succinyl-6-hydroxy-2,4-cyclohexadiene-1-carboxylate + CO2 + Pyruvate in the cytosol. 2 succinyl 6 hydroxy 2 4 cyclohexadiene 1 carboxylate synthase (EC 2.2.1.9, 2.5.1.64, 4.1.1.71), encoded by menD.
Subsystem: Ubiquinone and other terpenoid-quinone biosynthesis

- Acetyl-CoA + Decanoyl CoA <-> 3-Oxododecanoyl-CoA + CoA in the cytosol. Acetyl CoA C acyltransferase  decanoyl CoA (EC 2.3.1.16), no gene assigned.
- NAD+ + Decanoyl CoA <-> Trans-Dec-2-enoyl-CoA + H+ + NADH in the cytosol. Acyl CoA dehydrogenase  decanoyl CoA (EC 1.1.1, 1.3.99.3), encoded by PRU_RS10505.
Subsystem: Lipids

- N-Acetyl-D-glucosamine 6-phosphate <-> N-Acetyl-D-glucosamine 1-phosphate in the cytosol. Phosphoacetylglucosamine mutase (EC 5.4.2.3), no gene assigned.
Subsystem: Aminosugars metabolism

- ATP + CoA + Propionate (n-C3:0) -> AMP + Propanoyl-CoA + Diphosphate in the cytosol. Acetyl-CoA synthase (propionate) (EC 6.2.1.17), encoded by PRU_RS11360.
- ATP + Bicarbonate + Propanoyl-CoA -> ADP + H+ + (S)-Methylmalonyl-CoA + Phosphate in the cytosol. Propionyl-CoA carboxylase (EC 6.4.1.3), encoded by PRU_RS06400 or (PRU_RS06400 and PRU_RS08505).
Subsystem: Propanoate metabolism

- ATP + Deoxycytidine -> ADP + DCMP + H+ in the cytosol. Deoxycytidine kinase (EC 2.7.1.145, 2.7.1.213, 2.7.1.74), encoded by PRU_RS14595.
Subsystem: Nucleotides and nucleic acids

- DAMP + DATP <-> 2 DADP in the cytosol. Adenylate kinase (d form), encoded by PRU_RS14725.
Subsystem: Nucleotides

- 5-amino-1-(5-phospho-D-ribosyl)imidazole + H2O -> 4-Amino-5-hydroxymethyl-2-methylpyrimidine + Glycolaldehyde + 0.5 O2 + Phosphate in the cytosol. 4 amino 5 hydroxymethyl 2 methylpyrimidine synthetase, encoded by thiC.
Subsystem: Coenzymes and prosthetic groups

- 5-amino-1-(5-phospho-D-ribosyl)imidazole + CO2 <-> 5-amino-1-(5-phospho-D-ribosyl)imidazole-4-carboxylate + H+ in the cytosol. Phosphoribosylaminoimidazole carboxylase (EC 4.1.1.21), encoded by purE.
Subsystem: IMP Biosynthesis

- H2O + NAD+ + Indole 3 acetaldehyde -> 2 H+ + NADH + Indole 3 acetate in the cytosol. Aldehyde dehydrogenase (indole-3-acetaldehyde, NAD) (EC 1.2.1.3), no gene assigned.
Subsystem: Tryptophan metabolism

- Dihydroxyacetone phosphate -> Methylglyoxal + Phosphate in the cytosol. Methylglyoxal synthase (EC 4.2.3.3), encoded by PRU_RS02340 (can also be spontaneous).
- H+ + Methylglyoxal + NADPH -> Acetol + NADP+ in the cytosol. Aldose reductase (methylglyoxal) (EC 1.1.1.-), encoded by PRU_RS07615.
Subsystem: Methylglyoxal Metabolism

- H2O + Cellobiose -> 2 D-Glucose in the cytosol. Beta-glucosidase (EC 3.2.1.74), encoded by PRU_RS13810 or PRU_RS06085.
- H2O + Maltose -> 2 D-Glucose in the cytosol. Alpha glucosidase (EC 3.2.1.20), encoded by PRU_RS13845 or PRU_RS14120.
Subsystem: Starch and sucrose metabolism

- NAD+ + Benzyl alcohol <-> H+ + NADH + Benzaldehyde in the cytosol. Benzyl alcohol dehydrogenase (EC 1.1.1.90), no gene assigned.
- H2O + NAD+ + Benzaldehyde -> 2 H+ + NADH + Benzoate in the cytosol. Benzaldehyde dehydrogenase (EC 1.2.1.29), no gene assigned.
Subsystem: Aromatic Compound degradation

- Acetoacetyl-ACP + 11 H+ + 3 Malonyl-[acyl-carrier protein] + 8 NADPH -> 3 Acyl carrier protein + 3 CO2 + Decanoyl-ACP (n-C10:0ACP) + 4 H2O + 8 NADP+ in the cytosol. Fatty acid biosynthesis (n-C10:0), no gene assigned.
- Decanoyl-ACP (n-C10:0ACP) + 3 H+ + Malonyl-[acyl-carrier protein] + 2 NADPH -> Acyl carrier protein + CO2 + Dodecanoyl-ACP (n-C12:0ACP) + H2O + 2 NADP+ in the cytosol. Fatty acid biosynthesis (n-C12:0), no gene assigned.
Subsystem: Fatty acid synthesis

- Phosphate + Cellobiose <-> D-Glucose 1-phosphate + D-Glucose in the cytosol. Cellobiose phosphorylase (EC 2.4.1.20), encoded by PRU_RS00750.
Subsystem: Cellulose Metabolism

- H2O + Choline sulfate -> Choline + H+ + Sulfate in the cytosol. CHOLINE-SULFATASE-RXN (EC 3.1.6.6), encoded by PRU_RS02075.
Subsystem: Alternate Carbon and Nitrogen source, Amines and Polyamines Metabolism

- ATP + Deoxyadenosine -> ADP + DAMP + H+ in the cytosol. Deoxyadenosine kinase (EC 2.7.1.76), encoded by PRU_RS14595.
Subsystem: Purine metabolism

- Dihydroneopterin -> Glycolaldehyde + 2 Amino 4 hydroxy 6 hydroxymethyl 7 8 dihydropteridine in the cytosol. Dihydroneopterin aldolase, no gene assigned.
- Chorismate + Ammonium -> 4-amino-4-deoxychorismate + H2O in the cytosol. PABB (EC 2.6.1.85), no gene assigned.
Subsystem: Folate biosynthesis

- 5,6-dihydrouracil + NADP+ <-> H+ + NADPH + Uracil in the cytosol. Dihydrouracil dehydrogenase (NADP) (EC 1.3.1.2), encoded by preA.
Subsystem: Pyrimidine catabolism

- NADP+ + Reduced ferredoxin <-> H+ + NADPH + Oxidized ferredoxin in the cytosol. FRDO (EC 1.18.1.2), encoded by PRU_RS11695 and PRU_RS11690.
Subsystem: Respiratory chain

- Glycine + H+ + Lipoylprotein -> CO2 + S Aminomethyldihydrolipoylprotein in the cytosol. Glycine-cleavage complex (EC 1.4.4.2), no gene assigned.
Subsystem: Glycine, serine and threonine metabolism

- 5,6,7,8-Tetrahydrofolate + S Aminomethyldihydrolipoylprotein -> 5,10-Methylenetetrahydrofolate + Ammonium + Dihydrolipolprotein in the cytosol. Glycine cleavage complex (EC 2.1.2.10), encoded by gcvT.
Subsystem: One carbon pool by folate

- 3 H2O + Beta-1,3/1,4-glucan (Barley, n=4, Glc beta1->3,4 Glc) -> 4 D-Glucose in the cytosol. Glucan hydrolysis by beta-1,4- and beta-1,3 glucosidase, encoded by PRU_RS12270 or PRU_RS13810 or PRU_RS06085.
- 5 H2O + Beta-1,3/1,4-glucan (Barley, n=6, Glc beta1->3,4 Glc) -> 6 D-Glucose in the cytosol. Glucan hydrolysis by beta-1,4- and beta-1,3 glucosidase, encoded by PRU_RS12270 or PRU_RS13810 or PRU_RS06085.
Subsystem: Glucan Metabolism

- ATP + (R)-Glycerate -> 3-Phospho-D-glycerate + ADP + H+ in the cytosol. Glycerate kinase (EC 2.7.1.31), encoded by PRU_RS08770.
Subsystem: Glyoxylate Metabolism

- 1124 H2O + Glycogen (n=1500 repeat units) (glc alpha 1,4/6 glc) -> 750 D-Glucose + 375 Maltose in the extracellular space. Glycogen hydrolysis by samylases, encoded by PRU_RS13845.
Subsystem: Glycogen Metabolism

- 2 Reduced glutathione + Hydrogen peroxide -> Oxidized glutathione + 2 H2O in the cytosol. Glutathione peridoxase (EC 1.11.1.9), encoded by PRU_RS14300.
Subsystem: Glutathione metabolism

- 2-Hydroxyhepta-2-4-dienedioate <-> 2-Oxohept-3-ene-1,7-dioate in the cytosol. 2-hydroxyhepta-2,4-diene-1,7-dioate isomerase, encoded by PRU_RS13805.
Subsystem: Tyrosine metabolism

- 2 H2 + NADP+ + Ferredoxin (oxidized form 4:2) <-> 3 H+ + NADPH + Ferredoxin (reduced form 4:2) in the cytosol. Ferredoxin NADPH linked hydrogenase, no gene assigned.
- FADH2 + 2 NAD+ + Ferredoxin (reduced form 4:2) <-> FAD + 2 NADH + Ferredoxin (oxidized form 4:2) in the cytosol. NAD:FAD oxidoreductase, encoded by PRU_RS10520 and PRU_RS10515.
Subsystem: Energy Metabolism

- 3 H2O + Alpha L Arabinan -> 3 L-Arabinose in the extracellular space. Alpha N arabinofuranosidase, encoded by PRU_RS02105 or WP_013063849.1.
Subsystem: Carbohydrates and related molecules

- H2O + Laminaribiose -> 2 D-Glucose in the cytosol. Laminaribiase, encoded by PRU_RS13810 or PRU_RS06085.
- 14 H2O + Laminarin (n=30 repeat units, beta -1,3 glc) -> 15 Laminaribiose in the extracellular space. Laminarinase (extracellular), encoded by PRU_RS12270.
Subsystem: Laminarine Metabolism

- D-Glucose 6-phosphate -> 1D-myo-Inositol 1-phosphate in the cytosol. Myo Inositol 1 phosphate synthase (EC 5.5.1.4), encoded by PRU_RS06645.
Subsystem: Inositol phosphate metabolism

- ATP + H2O -> ADP + H+ + Phosphate in the cytosol. Nucleoside-triphosphatase (ATP) (EC 3.6.4.9), encoded by dnaK or rsgA or WP_041385469.1.
- ATP + H2O -> ADP + H+ + Phosphate in the cytosol. ATP maintenance requirement (EC 3.6.1.15, 3.6.1.3, 3.6.1.5), spontaneous (no gene).
Subsystem: Biomass and maintenance functions

- DTDP-L-rhamnose + Undecaprenyl diphospho N-acetyl-glucosamine -> DTDP + H+ + Rhamanosyl-N-acetylglucosamyl-undecaprenyl diphosphate in the cytosol. Rhamnosyltransferase (LPS O16 antigen biosynthesis), encoded by PRU_RS04560.
Subsystem: Arabinogalactan biosynthesis

- (S)-3-Methyl-2-oxopentanoate + CoA + NAD+ -> CO2 + NADH + 2-Methylbutanoyl-CoA in the cytosol. 2-oxoisovalerate dehydrogenase (acylating; 3-methyl-2-oxopentanoate) (EC 1.2.1.25), no gene assigned.
Subsystem: Valine, leucine and isoleucine degradation

- Phenylacetic acid [extracellular space] <-> Phenylacetic acid [periplasm]. Phenylacetic acid transport via outer membrane porin, encoded by PRU_RS01305.
Subsystem: Aromatic Acid Breakdown

- H+ + Pyruvate + Lipoamide -> CO2 + S-Acetyldihydrolipoamide in the cytosol. Pyruvate dehydrogenase (lipoamide) (EC 1.2.4.1), encoded by PRU_RS10555.
- CoA + S-Acetyldihydrolipoamide <-> Acetyl-CoA + Dihydrolipoamide in the cytosol. Pyruvate dehydrogenase (dihydrolipoamide) reversible (EC 2.3.1.12), no gene assigned.
Subsystem: Gluconeogenesis

- H+ [extracellular space] + D-Sorbitol [extracellular space] -> H+ [cytosol] + D-Sorbitol [cytosol]. D sorbitol transport in via proton symport, encoded by PRU_RS13340.
Subsystem: Secondary transporters

- Isochorismate + Succinic semialdehyde -> 2-Succinyl-6-hydroxy-2,4-cyclohexadiene-1-carboxylate + Pyruvate in the cytosol. SHCHCS, no gene assigned.
Subsystem: Cofactor Metabolism

- D-Fructose 6-phosphate + UDPglucose -> H+ + Sucrose 6-phosphate + UDP in the cytosol. Sucrose phosphate synthase (EC 2.4.1.14), encoded by PRU_RS13785.
Subsystem: Glycogen and sucrose metabolism

- Pyruvate + L-Serine <-> L-Alanine + Hydroxypyruvate in the cytosol. Serine-pyruvate aminotransferase (EC 2.6.1.51), no gene assigned.
Subsystem: Alanine, aspartate and glutamate metabolism

- H+ + NADPH + Succinyl-CoA <-> CoA + NADP+ + Succinic semialdehyde in the cytosol. Succinyl-coA reductase (NADPH) (EC 1.2.1.76), no gene assigned.
Subsystem: Oxidoreduction of electron transfer metabolites

- Succinate [cytosol] + Fumarate [extracellular space] <-> Fumarate [cytosol] + Succinate [extracellular space]. Succinate:fumarate antiporter, encoded by PRU_RS05895 or WP_049769212.1.
Subsystem: FUM transport

- 3 Menaquinol 8 [cytosol] + 2 H+ [periplasm] + Sulfite [periplasm] -> 3 Menaquinone 8 [cytosol] + 3 H2O [periplasm] + Hydrogen sulfide [periplasm]. Sulfite reductase (menaquinol) periplasmic, no gene assigned.
Subsystem: Sulfur metabolism

- DTDP-L-rhamnose + NADP+ <-> DTDP-4-dehydro-6-deoxy-L-mannose + H+ + NADPH in the cytosol. DTDP-4-dehydrorhamnose reductase (EC 1.1.1.133), encoded by rfbD.
Subsystem: Lipopolysaccharide biosynthesis

- Hydrogen peroxide + Reduced thioredoxin -> 2 H2O + Oxidized thioredoxin in the cytosol. Hydrogen peroxide reductase (thioredoxin) (EC 1.11.1.16), encoded by trxA and bcp.
Subsystem: Cofactor and Prosthetic Group Metabolism

- L-Allo-threonine -> Acetaldehyde + Glycine in the cytosol. L-allo-Threonine Aldolase (EC 4.1.2.5), encoded by glyA.
- L-Threonine -> Acetaldehyde + Glycine in the cytosol. Threonine aldolase (EC 4.1.2.5), encoded by PRU_RS11405 or glyA.
Subsystem: Glycine, serine, alanine, and threonine metabolism

- H2O + UDP-N-acetyl-D-glucosamine -> N-Acetyl-D-mannosamine + H+ + UDP in the cytosol. UDP-N-acetyl-D-glucosamine 2-epimerase (Hydrolysis) (EC 5.1.3.7), encoded by wecB.
Subsystem: Aminosugar metabolism

- H+ + NADH + O2 + Toluene -> H2O + NAD+ + Benzyl alcohol in the cytosol. Toluene monooxygenase  pWW0 (EC 1.14.13, 1.14.13.), no gene assigned.
Subsystem: Aromatic Compounds Degradation, Toluene Pathway